Nitrogen cycle - Vibrio mediterranei
KEGG pathway vsh01310
Organism: Vibrio mediterranei (Prokaryotes > Bacteria > other Gammaproteobacteria > Vibrio)
Genes are placed on KEGG's reference pathway by orthology. The organism may not use every step.
Class: Pathway map

This map is essentially the same as map00910 Nitrogen metabolism, but an emphasis here is how chemical compounds are transformed as a biogeochemical cycle and how different microorganisms are involved in specific transformation processes represented by KEGG module M numbers. They include: nitrogen fixation of converting atmospheric nitrogen to ammonia by diazotrophs, such as Rhizobium and Klebsiella, nitrification or oxidation of ammonia to nitrite and nitrate by denitrifying bacteria, such as Nitrosospira, denitrification or reduction of nitrate ultimately to molecular nitrogen by denitrifying bacteria, such as Pseudomonas, dissimilatory nitrate reduction from nitrate to ammonia by many bacteria including Enterobacteria, and annamox or anaerobic ammonium oxidation for conversion of nitrite and ammonium ion directly to molecular nitrogen by certain Planctomycetota. In the nitrogen cycle, eukaryotes are involved only in the energy-consuming assimilatory nitrate reduction. More details of organism groups responsible for each transformation step can be viewed from Taxonomy mapping.

Dissimilatory nitrate reduction, nitrate => ammonia (module M00530, complete in this genome):
1) Nitrate => Nitrite. Nitrite + Acceptor + H2O <=> Nitrate + Reduced acceptor (R00798, EC 1.7.99.-). Catalysed by assimilatory nitrate reductase catalytic subunit: BSZ05_01110; nitrate reductase (cytochrome): BSZ05_24555; nitrate reductase (cytochrome), electron transfer subunit: BSZ05_24560. Alternatively: 2 Ferrocytochrome + Nitrate <=> 2 Ferricytochrome + Nitrite + H2O (R03071, EC 1.9.6.1). Catalysed by nitrate reductase (cytochrome): BSZ05_24555.
2) Nitrite => Ammonia. Ammonia + 3 NAD+ + 2 H2O <=> Nitrite + 3 NADH + 3 H+ (R00787, EC 1.7.1.15). Catalysed by nitrite reductase (NADH) large subunit: BSZ05_01095, BSZ05_15410; nitrite reductase (NADH) small subunit: BSZ05_01090, nirD (BSZ05_15415). Alternatively: Ammonia + 2 H2O + 6 Ferricytochrome c <=> Nitrite + 6 Ferrocytochrome c + 6 H+ (R05712, EC 1.7.2.2). Catalysed by nitrite reductase (cytochrome c-552): BSZ05_15265.

Modules complete in this genome:
Dissimilatory nitrate reduction, nitrate => ammonia (M00530)
